One subsystem of SRR9222313.asm1 (Gibbons-Lab/2021_microbiome_course_data), a genome-scale metabolic model of an organism or community that the file does not name: 29 reactions and 19 genes.
The model file names no subsystems; reactions are grouped by the subsystem or pathway that their identifiers have in BiGG, VMH, KEGG or MetaCyc, so a group may be only a fragment of its pathway.

1. Acireductone dioxygenase, EC 1.13.11.54
   1,2-Dihydroxy-5-(methylthio)pent-1-en-3-one + O2 → 4-Methylthio-2-oxobutanoate + Formate + H+  (cytosol)

2. Methionine transaminase, EC 2.6.1.5, 2.6.1.57
   4-Methylthio-2-oxobutanoate + L-Glutamate ⇌ 2-Oxoglutarate + H+ + L-Methionine  (cytosol)
   Genes: k141_8_5

3. Methionine adenosyltransferase, EC 2.5.1.6
   ATP + H2O + L-Methionine → S-Adenosyl-L-methionine + Phosphate + Diphosphate  (cytosol)
   Genes: k141_3_16 or (k141_3_16 and k141_6_81)

4. Cytosine 5 methyltransferase, EC 2.1.1.37
   S-Adenosyl-L-methionine + Cytosine ⇌ 5-Methylcytosine + S-Adenosyl-L-homocysteine + H+  (cytosol)

5. S-adenosylhomocysteine nucleosidase, EC 3.2.2.9
   S-Adenosyl-L-homocysteine + H2O → Adenine + S-Ribosyl-L-homocysteine  (cytosol)
   Genes: k141_13_154

6. S-ribosylhomocysteine cleavage enzyme, EC 4.4.1.21
   S-Ribosyl-L-homocysteine → 4,5-dihydroxy-2,3-pentanedione + L-Homocysteine  (cytosol)
   Genes: k141_5_22

7. 4,5-dihydroxy-2,3-pentanedione cyclization (spontaneous)
   4,5-dihydroxy-2,3-pentanedione → H2O + 4-hydroxy-5-methyl-3(2H)-furanone  (cytosol)
   Genes: none (spontaneous)

8. Adenosylhomocysteinase, EC 3.3.1.1
   S-Adenosyl-L-homocysteine + H2O ⇌ Adenosine + L-Homocysteine  (cytosol)
   Genes: k141_13_154

9. Cystathionine beta synthase, EC 4.2.1.22
   L-Homocysteine + L-Serine → L-Cystathionine + H2O  (cytosol)
   Genes: k141_40_202

10. Cystathionine g lyase, EC 4.4.1.1
   L-Cystathionine + H2O → 2-Oxobutanoate + L-Cysteine + Ammonium  (cytosol)
   Genes: k141_40_187

11. Metb1 (rev), EC 2.5.1.48
   O Acetyl L homoserine + L-Cysteine ⇌ Acetate + L-Cystathionine + H+  (cytosol)
   Genes: k141_40_187

12. HCYSS2
   Acetate + H+ + L-Homocysteine + Sulfite + Oxidized thioredoxin → O Acetyl L homoserine + Reduced thioredoxin + Thiosulfate  (cytosol)
   Genes: k141_25_192

13. O acetylhomoserine  thiol  lyase, EC 2.5.1.49
   O Acetyl L homoserine + Methanethiol → Acetate + H+ + L-Methionine  (cytosol)
   Genes: k141_25_192 or (k141_25_192 and k141_40_202)

14. Methionine g lyase, EC 4.4.1.11
   H2O + L-Methionine → 2-Oxobutanoate + Methanethiol + Ammonium  (cytosol)
   Genes: k141_25_192 or k141_40_187

15. MS_1
   L-Homocysteine + 5 Methyltetrahydropteroyltri L glutamate C25H36N8O12 ⇌ Tetrahydropteroyltri L glutamate C24H34N8O12 + L-Methionine  (cytosol)
   Genes: k141_25_39

16. O acetylhomoserine  thiol  lyase, EC 2.5.1.49
   O Acetyl L homoserine + Hydrogen sulfide → Acetate + H+ + L-Homocysteine  (cytosol)
   Genes: k141_25_192 or k141_40_187

17. Homocysteine S-methyltransferase, EC 2.1.1.10
   S-Adenosyl-L-methionine + L-Homocysteine → S-Adenosyl-L-homocysteine + H+ + L-Methionine  (cytosol)
   Genes: k141_13_135 or k141_17_207

18. Homocysteine Methyltransferase, EC 2.1.1.10
   L-Homocysteine + S-Methyl-L-methionine → H+ + 2 L-Methionine  (cytosol)
   Genes: k141_13_135

19. Methionine synthase, EC 2.1.1.13
   5-Methyltetrahydrofolate + L-Homocysteine → H+ + L-Methionine + 5,6,7,8-Tetrahydrofolate  (cytosol)
   Genes: k141_13_135 or k141_25_60 or (k141_13_135 and k141_25_60)

20. 5 methyltetrahydropteroyltriglutamate homocysteine S methyltransferase, EC 2.1.1.14
   L-Homocysteine + 5 Methyltetrahydropteroyltri L glutamate C25H36N8O12 → Tetrahydropteroyltri L glutamate C24H34N8O12 + L-Methionine  (cytosol)
   Genes: k141_25_60

21. O succinylhomoserine lyase  H2S, EC 2.5.1.-, 2.5.1.48
   Hydrogen sulfide + O-Succinyl-L-homoserine ⇌ L-Homocysteine + Succinate + H+  (cytosol)
   Genes: k141_25_192 or k141_40_187

22. O-succinylhomoserine lyase (H2S), EC 2.5.1.-, 2.5.1.48
   Hydrogen sulfide + O-Succinyl-L-homoserine ⇌ H+ + L-Homocysteine + Succinate  (cytosol)
   Genes: k141_25_192 or k141_40_187

23. L-methionine-S-oxide reductase, EC 1.8.4.13, 1.8.4.14
   L-Methionine Sulfoxide + Reduced thioredoxin → H2O + L-Methionine + Oxidized thioredoxin  (cytosol)
   Genes: k141_17_316 or k141_18_60 or k141_31_24 or (k141_17_316 and k141_18_60) or (k141_17_316 and k141_3_19) or (k141_18_60 and k141_31_24) or (k141_31_24 and k141_3_19)

24. L-methionine-R-sulfoxide reductase, EC 1.8.4.14
   L-methionine-R-sulfoxide + Reduced thioredoxin → H2O + L-Methionine + Oxidized thioredoxin  (cytosol)
   Genes: k141_17_316 or k141_18_60 or k141_31_24 or (k141_17_316 and k141_18_60) or (k141_17_316 and k141_3_19) or (k141_18_60 and k141_31_24) or (k141_31_24 and k141_3_19)

25. Cystathionine b-lyase, EC 4.4.1.8
   L-Cystathionine + H2O → L-Homocysteine + Ammonium + Pyruvate  (cytosol)
   Genes: k141_40_187 or k141_40_188

26. O-succinylhomoserine lyase (L-cysteine), EC 2.5.1.48
   L-Cysteine + O-Succinyl-L-homoserine → L-Cystathionine + H+ + Succinate  (cytosol)
   Genes: k141_25_192 or k141_40_187

27. Homoserine O trans acetylase, EC 2.3.1.31
   Acetyl-CoA + L-Homoserine → O Acetyl L homoserine + CoA  (cytosol)
   Genes: k141_25_155 or k141_25_192 or k141_30_135

28. Homoserine O-succinyltransferase, EC 2.3.1.46
   L-Homoserine + Succinyl-CoA → CoA + O-Succinyl-L-homoserine  (cytosol)
   Genes: k141_30_135

29. O succinylhomoserine lyase  elimination   reversible, EC 2.5.1.48, 4.2.99.9
   H2O + O-Succinyl-L-homoserine → 2-Oxobutanoate + H+ + Ammonium + Succinate  (cytosol)
   Genes: k141_40_187

Genes: k141_13_154, k141_25_192, k141_40_202, k141_40_187, k141_8_5, k141_40_188, k141_13_135, k141_17_207, k141_25_155, k141_30_135, k141_3_16, k141_6_81, k141_25_60, k141_17_316, k141_18_60, k141_31_24, k141_3_19, k141_25_39, k141_5_22

Subsystem: Methionine Metabolism